test (arendma/Crekapp): Urea degradation
Organism: an organism or community that the file does not name
3 reactions and 2 genes.

1. urea carboxylase (URCB), EC 6.3.4.6
   ATP + Bicarbonate + Urea -> ADP + Allophanate + 2 H+ + Phosphate  (cytosol)
   Genes: A0A2K3DGE0

2. allophanate hydrolase (No1) (ALPHNo1)
   Allophanate + 3 H+ + H2O + 1.5263e-05 prot_A8JGG5 -> 2 CO2 + 2 Ammonium  (cytosol)
   Genes: A8JGG5

3. allophanate hydrolase, mitochondria (No1) (ALPHmNo1)
   Allophanate [mitochondria] + 3 H+ [mitochondria] + H2O [mitochondria] + 1.5263e-05 prot_A8JGG5 [cytosol] -> 2 CO2 [mitochondria] + 2 Ammonium [mitochondria]
   Genes: A8JGG5

Genes: A0A2K3DGE0, A8JGG5